One subsystem of KBase model GCF_000264455.2, a genome-scale metabolic model of Tistrella mobilis KA081020-065: 86 reactions and 18 genes.
The model file names no subsystems; reactions are grouped by the subsystem or pathway that their identifiers have in BiGG, VMH, KEGG or MetaCyc, so a group may be only a fragment of its pathway.

1. Lysophospholipase L1 (2-acylglycerophosphoethanolamine, n-C16:1) (periplasm), EC 3.1.1.5
   H2O + 1-Acyl-sn-glycero-3-phosphoethanolamine hexadec-9-enoyl ⇌ H+ + Glycerophosphoethanolamine + hexadecenoate  (cytosol)
   Genes: (TMO_RS28135 and TMO_RS26405) or TMO_RS04125

2. Lysophospholipase L2 (2-acylglycerophosphoethanolamine, n-C12:0), EC 3.1.1.5
   H2O + 2-Acyl-sn-glycero-3-phosphoethanolamine dodecanoyl ⇌ H+ + Glycerophosphoethanolamine + ddca  (cytosol)
   Genes: (TMO_RS28135 and TMO_RS26405) or TMO_RS04125

3. Lysophospholipase L1 (2-acylglycerophosphoethanolamine, n-C18:1) (periplasm), EC 3.1.1.5
   H2O + L-2-Lysophosphatidylethanolamine ⇌ H+ + Glycerophosphoethanolamine + octadecenoate  (cytosol)
   Genes: (TMO_RS28135 and TMO_RS26405) or TMO_RS04125

4. Lysophospholipase L2 (2-acylglycerophosphoethanolamine, n-C16:0), EC 3.1.1.5
   H2O + 2-Acyl-sn-glycero-3-phosphoethanolamine (n-C16:0) ⇌ H+ + Palmitate + Glycerophosphoethanolamine  (cytosol)
   Genes: (TMO_RS28135 and TMO_RS26405) or TMO_RS04125

5. Lysophospholipase L1 (2-acylglycerophosphotidate, n-C16:0) (periplasm), EC 3.1.1.5
   H2O + 1-hexadecanoyl-sn-glycerol 3-phosphate ⇌ 2 H+ + Glycerol-3-phosphate + Palmitate  (cytosol)
   Genes: (TMO_RS28135 and TMO_RS26405) or TMO_RS04125

6. Lysophospholipase L2 (2-acylglycerophosphotidate, n-C12:0), EC 3.1.1.5
   H2O + 2-dodecanoyl-sn-glycerol 3-phosphate ⇌ 2 H+ + Glycerol-3-phosphate + ddca  (cytosol)
   Genes: (TMO_RS28135 and TMO_RS26405) or TMO_RS04125

7. Lysophospholipase L1 (2-acylglycerophosphotidate, n-C12:0) (periplasm), EC 3.1.1.5
   H2O + 1-dodecanoyl-sn-glycerol 3-phosphate ⇌ H+ + Glycerol-3-phosphate + ddca  (cytosol)
   Genes: (TMO_RS28135 and TMO_RS26405) or TMO_RS04125

8. Lysophospholipase L2 (2-acylglycerophosphotidate, n-C18:1), EC 3.1.1.5
   H2O + 2-octadec-11-enoyl-sn-glycerol 3-phosphate ⇌ 2 H+ + Glycerol-3-phosphate + octadecenoate  (cytosol)
   Genes: (TMO_RS28135 and TMO_RS26405) or TMO_RS04125

9. Lysophospholipase L1 (2-acylglycerophosphotidate, n-C18:1) (periplasm), EC 3.1.1.5
   H2O + 1-octadec-11-enoyl-sn-glycerol 3-phosphate ⇌ 2 H+ + Glycerol-3-phosphate + octadecenoate  (cytosol)
   Genes: (TMO_RS28135 and TMO_RS26405) or TMO_RS04125

10. sn-Glycerol-3-phosphate:NADP+ 2-oxidoreductase, EC 1.1.1.94
   NADP + Glycerol-3-phosphate ⇌ NADPH + H+ + Glycerone-phosphate  (cytosol)
   Genes: TMO_RS26970
   KEGG R00844

11. sn-Glycerol-3-phosphate:NAD+ 2-oxidoreductase, EC 1.1.1.8, 1.1.1.94
   NAD + Glycerol-3-phosphate ⇌ NADH + H+ + Glycerone-phosphate  (cytosol)
   Genes: TMO_RS26970
   KEGG R00842

12. sn-Glycerol-3-phosphate:(acceptor) 2-oxidoreductase, EC 1.1.5.3, 1.1.99.5
   FAD + H+ + Glycerol-3-phosphate ⇌ Glycerone-phosphate + FADH2  (cytosol)
   Genes: TMO_RS21325 and TMO_RS02275
   KEGG R00848

13. glycerol-3-phosphate acyltransferase (C18:0), EC 2.3.1.15
   H+ + Glycerol-3-phosphate + Octadecanoyl-ACP → ACP + 1-octadecanoyl-sn-glycerol 3-phosphate  (cytosol)
   Genes: TMO_RS09110 and TMO_RS12830

14. Lysophospholipase L1 (2-acylglycerophosphotidate, n-C18:0) (periplasm), EC 3.1.1.5
   H2O + 1-octadecanoyl-sn-glycerol 3-phosphate ⇌ H+ + Glycerol-3-phosphate + ocdca  (cytosol)
   Genes: (TMO_RS28135 and TMO_RS26405) or TMO_RS04125

15. Phosphatidylglycerol synthase (n-C16:0), EC 2.7.8.5
   Glycerol-3-phosphate + CDP-1,2-dihexadecanoylglycerol ⇌ CMP + Phosphatidylglycerophosphate dihexadecanoyl  (cytosol)
   Genes: TMO_RS09245 and TMO_RS24455 and TMO_RS17300

16. phosphatidylglycerol phosphate phosphatase (n-C16:0), EC 3.1.3.27
   H2O + Phosphatidylglycerophosphate dihexadecanoyl → Phosphate + H+ + Phosphatidylglycerol dihexadecanoyl  (cytosol)
   Genes: TMO_RS08585

17. Phosphatidylglycerol synthase (n-C18:1), EC 2.7.8.5
   Glycerol-3-phosphate + CDP-1,2-dioctadec-11-enoylglycerol ⇌ CMP + Phosphatidylglycerophosphate dioctadec-11-enoyl  (cytosol)
   Genes: TMO_RS17300 and TMO_RS24455 and TMO_RS09245

18. phosphatidylglycerol phosphate phosphatase (n-C18:1), EC 3.1.3.27
   H2O + Phosphatidylglycerophosphate dioctadec-11-enoyl → Phosphate + H+ + Phosphatidylglycerol dioctadec-11-enoyl  (cytosol)
   Genes: TMO_RS08585

19. Lysophospholipase L2 (2-acylglycerophosphotidate, n-C18:0), EC 3.1.1.5
   H2O + 2-octadecanoyl-sn-glycerol 3-phosphate ⇌ 2 H+ + Glycerol-3-phosphate + ocdca  (cytosol)
   Genes: (TMO_RS28135 and TMO_RS26405) or TMO_RS04125

20. Lysophospholipase L2 (2-acylglycerophosphotidate, n-C16:1), EC 3.1.1.5
   H2O + 2-hexadec-9-enoyl-sn-glycerol 3-phosphate ⇌ 2 H+ + Glycerol-3-phosphate + hexadecenoate  (cytosol)
   Genes: (TMO_RS28135 and TMO_RS26405) or TMO_RS04125

21. glycerol-3-phosphate acyltransferase (C12:0), EC 2.3.1.15
   Glycerol-3-phosphate + Dodecanoyl-ACP → ACP + 1-dodecanoyl-sn-glycerol 3-phosphate  (cytosol)
   Genes: TMO_RS09110 and TMO_RS12830

22. 1-tetradecanoyl-sn-glycerol 3-phosphate O-acyltransferase (n-C12:0), EC 2.3.1.51
   H+ + Dodecanoyl-ACP + 1-dodecanoyl-sn-glycerol 3-phosphate → ACP + 1,2-didodecanoyl-sn-glycerol 3-phosphate  (cytosol)
   Genes: TMO_RS00700

23. CDP-diacylglycerol synthetase (n-C12:0), EC 2.7.7.41
   CTP + 1,2-didodecanoyl-sn-glycerol 3-phosphate ⇌ PPi + H+ + CDP-1,2-didodecanoylglycerol  (cytosol)
   Genes: TMO_RS08930

24. Phosphatidylglycerol synthase (n-C12:0), EC 2.7.8.5
   Glycerol-3-phosphate + CDP-1,2-didodecanoylglycerol ⇌ CMP + Phosphatidylglycerophosphate didodecanoyl  (cytosol)
   Genes: TMO_RS09245 and TMO_RS24455 and TMO_RS17300

25. phosphatidylglycerol phosphate phosphatase (n-C14:0), EC 3.1.3.27
   H2O + Phosphatidylglycerophosphate didodecanoyl → Phosphate + H+ + Phosphatidylglycerol didodecanoyl  (cytosol)
   Genes: TMO_RS08585

26. Phosphatidylglycerol synthase (n-C18:0), EC 2.7.8.5
   Glycerol-3-phosphate + CDP-1,2-dioctadecanoylglycerol ⇌ CMP + Phosphatidylglycerophosphate dioctadecanoyl  (cytosol)
   Genes: TMO_RS17300 and TMO_RS24455 and TMO_RS09245

27. phosphatidylglycerol phosphate phosphatase (n-C18:0), EC 3.1.3.27
   H2O + Phosphatidylglycerophosphate dioctadecanoyl → Phosphate + H+ + Phosphatidylglycerol dioctadecanoyl  (cytosol)
   Genes: TMO_RS08585

28. Lysophospholipase L2 (2-acylglycerophosphotidate, n-C16:0), EC 3.1.1.5
   H2O + 2-hexadecanoyl-sn-glycerol 3-phosphate ⇌ 2 H+ + Glycerol-3-phosphate + Palmitate  (cytosol)
   Genes: (TMO_RS28135 and TMO_RS26405) or TMO_RS04125

29. glycerol-3-phosphate acyltransferase (C14:0), EC 2.3.1.15
   Glycerol-3-phosphate + Myristoyl-ACP → ACP + 1-tetradecanoyl-sn-glycerol 3-phosphate  (cytosol)
   Genes: TMO_RS09110 and TMO_RS12830

30. 1-tetradecanoyl-sn-glycerol 3-phosphate O-acyltransferase (n-C14:0), EC 2.3.1.51
   H+ + Myristoyl-ACP + 1-tetradecanoyl-sn-glycerol 3-phosphate → ACP + 1,2-ditetradecanoyl-sn-glycerol 3-phosphate  (cytosol)
   Genes: TMO_RS00700

31. CDP-diacylglycerol synthetase (n-C14:0), EC 2.7.7.41
   CTP + 1,2-ditetradecanoyl-sn-glycerol 3-phosphate ⇌ PPi + H+ + CDP-1,2-ditetradecanoylglycerol  (cytosol)
   Genes: TMO_RS08930

32. Phosphatidylglycerol synthase (n-C14:0), EC 2.7.8.5
   Glycerol-3-phosphate + CDP-1,2-ditetradecanoylglycerol ⇌ CMP + Phosphatidylglycerophosphate ditetradecanoyl  (cytosol)
   Genes: TMO_RS09245 and TMO_RS24455 and TMO_RS17300

33. phosphatidylglycerol phosphate phosphatase (n-C14:0), EC 3.1.3.27
   H2O + Phosphatidylglycerophosphate ditetradecanoyl → Phosphate + H+ + Phosphatidylglycerol ditetradecanoyl  (cytosol)
   Genes: TMO_RS08585

34. Lysophospholipase L1 (2-acylglycerophosphotidate, n-C14:0) (periplasm), EC 3.1.1.5
   H2O + 1-tetradecanoyl-sn-glycerol 3-phosphate ⇌ H+ + Glycerol-3-phosphate + Myristic acid  (cytosol)
   Genes: (TMO_RS28135 and TMO_RS26405) or TMO_RS04125

35. glycerol-3-phosphate acyltransferase (C18:1), EC 2.3.1.15
   2 H+ + Glycerol-3-phosphate + Octadecenoyl-ACP → ACP + 1-octadec-11-enoyl-sn-glycerol 3-phosphate  (cytosol)
   Genes: TMO_RS09110 and TMO_RS12830

36. 1-octadec-7-enoyl-sn-glycerol 3-phosphate O-acyltransferase (n-C18:1), EC 2.3.1.51
   H+ + Octadecenoyl-ACP + 1-octadec-11-enoyl-sn-glycerol 3-phosphate → ACP + 1,2-dioctadec-11-enoyl-sn-glycerol 3-phosphate  (cytosol)
   Genes: TMO_RS00700

37. CDP-diacylglycerol synthetase (n-C18:1), EC 2.7.7.41
   CTP + 1,2-dioctadec-11-enoyl-sn-glycerol 3-phosphate ⇌ PPi + H+ + CDP-1,2-dioctadec-11-enoylglycerol  (cytosol)
   Genes: TMO_RS08930

38. Phosphatidylglycerol synthase (n-C14:1), EC 2.7.8.5
   Glycerol-3-phosphate + CDP-1,2-ditetradec-7-enoylglycerol ⇌ CMP + Phosphatidylglycerophosphate ditetradec-7-enoyl  (cytosol)
   Genes: TMO_RS09245 and TMO_RS24455 and TMO_RS17300

39. phosphatidylglycerol phosphate phosphatase (n-C14:1), EC 3.1.3.27
   H2O + Phosphatidylglycerophosphate ditetradec-7-enoyl → Phosphate + H+ + Phosphatidylglycerol ditetradec-7-enoyl  (cytosol)
   Genes: TMO_RS08585

40. Lysophospholipase L2 (2-acylglycerophosphotidate, n-C14:0), EC 3.1.1.5
   H2O + 2-tetradecanoyl-sn-glycerol 3-phosphate ⇌ 2 H+ + Glycerol-3-phosphate + Myristic acid  (cytosol)
   Genes: (TMO_RS28135 and TMO_RS26405) or TMO_RS04125

41. glycerol-3-phosphate acyltransferase (C14:1), EC 2.3.1.15
   2 H+ + Glycerol-3-phosphate + Tetradecenoyl-ACP → ACP + 1-tetradec-7-enoyl-sn-glycerol 3-phosphate  (cytosol)
   Genes: TMO_RS09110 and TMO_RS12830

42. Lysophospholipase L1 (2-acylglycerophosphotidate, n-C14:1) (periplasm), EC 3.1.1.5
   H2O + 1-tetradec-7-enoyl-sn-glycerol 3-phosphate → 2 H+ + Glycerol-3-phosphate + tetradecenoate  (cytosol)
   Genes: (TMO_RS28135 and TMO_RS26405) or TMO_RS04125

43. glycerol-3-phosphate acyltransferase (C16:1), EC 2.3.1.15
   2 H+ + Glycerol-3-phosphate + Hexadecenoyl-ACP → ACP + 1-hexadec-9-enoyl-sn-glycerol 3-phosphate  (cytosol)
   Genes: TMO_RS12830 and TMO_RS09110

44. 1-hexadec-7-enoyl-sn-glycerol 3-phosphate O-acyltransferase (n-C16:1), EC 2.3.1.51
   H+ + Hexadecenoyl-ACP + 1-hexadec-9-enoyl-sn-glycerol 3-phosphate → ACP + 1,2-dihexadec-9-enoyl-sn-glycerol 3-phosphate  (cytosol)
   Genes: TMO_RS00700

45. CDP-diacylglycerol synthetase (n-C16:1), EC 2.7.7.41
   CTP + 1,2-dihexadec-9-enoyl-sn-glycerol 3-phosphate ⇌ PPi + H+ + CDP-1,2-dihexadec-9-enoylglycerol  (cytosol)
   Genes: TMO_RS08930

46. Phosphatidylglycerol synthase (n-C16:1), EC 2.7.8.5
   Glycerol-3-phosphate + CDP-1,2-dihexadec-9-enoylglycerol ⇌ CMP + Phosphatidylglycerophosphate dihexadec-9-enoyl  (cytosol)
   Genes: TMO_RS09245 and TMO_RS24455 and TMO_RS17300

47. phosphatidylglycerol phosphate phosphatase (n-C16:1), EC 3.1.3.27
   H2O + Phosphatidylglycerophosphate dihexadec-9-enoyl → Phosphate + H+ + Phosphatidylglycerol dihexadec-9-enoyl  (cytosol)
   Genes: TMO_RS08585

48. Lysophospholipase L1 (2-acylglycerophosphotidate, n-C16:1) (periplasm), EC 3.1.1.5
   H2O + 1-hexadec-9-enoyl-sn-glycerol 3-phosphate ⇌ 2 H+ + Glycerol-3-phosphate + hexadecenoate  (cytosol)
   Genes: (TMO_RS28135 and TMO_RS26405) or TMO_RS04125

49. glycerol-3-phosphate acyltransferase (C16:0), EC 2.3.1.15
   2 H+ + Glycerol-3-phosphate + Palmitoyl-ACP → ACP + 1-hexadecanoyl-sn-glycerol 3-phosphate  (cytosol)
   Genes: TMO_RS09110 and TMO_RS12830

50. 1-hexadecanoyl-sn-glycerol 3-phosphate O-acyltransferase (n-C16:0), EC 2.3.1.51
   H+ + Palmitoyl-ACP + 1-hexadecanoyl-sn-glycerol 3-phosphate → ACP + 1,2-dihexadecanoyl-sn-glycerol 3-phosphate  (cytosol)
   Genes: TMO_RS00700

51. CDP-diacylglycerol synthetase (n-C16:0), EC 2.7.7.41
   CTP + 1,2-dihexadecanoyl-sn-glycerol 3-phosphate ⇌ PPi + H+ + CDP-1,2-dihexadecanoylglycerol  (cytosol)
   Genes: TMO_RS08930

52. Lysophospholipase L1 (2-acylglycerophosphoglycerol, n-C16:1) (periplasm), EC 3.1.1.5
   H2O + 1-Acyl-sn-glycero-3-phosphoglycerol hexadec-9-enoyl ⇌ H+ + Glycerophosphoglycerol + hexadecenoate  (cytosol)
   Genes: (TMO_RS28135 and TMO_RS26405) or TMO_RS04125

53. Glycerophosphodiester phosphodiesterase (Glycerophosphoglycerol), EC 3.1.4.46
   H2O + Glycerophosphoglycerol → H+ + Glycerol-3-phosphate + Glycerol  (cytosol)
   Genes: TMO_RS16640 and TMO_RS16745

54. Lysophospholipase L2 (2-acylglycerophosphoglycerol, n-C12:0), EC 3.1.1.5
   H2O + 2-Acyl-sn-glycero-3-phosphoglycerol dodecanoyl ⇌ H+ + ddca + Glycerophosphoglycerol  (cytosol)
   Genes: (TMO_RS28135 and TMO_RS26405) or TMO_RS04125

55. Lysophospholipase L1 (2-acylglycerophosphoethanolamine, n-C12:0) (periplasm), EC 3.1.1.5
   H2O + 1-Acyl-sn-glycero-3-phosphoethanolamine dodecanoyl ⇌ H+ + Glycerophosphoethanolamine + ddca  (cytosol)
   Genes: (TMO_RS28135 and TMO_RS26405) or TMO_RS04125

56. Lysophospholipase L2 (2-acylglycerophosphoethanolamine, n-C18:1), EC 3.1.1.5
   H2O + 2-Acyl-sn-glycero-3-phosphoethanolamine octadec-11-enoyl ⇌ H+ + Glycerophosphoethanolamine + octadecenoate  (cytosol)
   Genes: (TMO_RS28135 and TMO_RS26405) or TMO_RS04125

57. Lysophospholipase L2 (2-acylglycerophosphoethanolamine, n-C14:0), EC 3.1.1.5
   H2O + 2-Acyl-sn-glycero-3-phosphoethanolamine tetradecanoyl ⇌ H+ + Glycerophosphoethanolamine + Myristic acid  (cytosol)
   Genes: (TMO_RS28135 and TMO_RS26405) or TMO_RS04125

58. Lysophospholipase L2 (2-acylglycerophosphoethanolamine, n-C18:0), EC 3.1.1.5
   H2O + 2-Acyl-sn-glycero-3-phosphoethanolamine (n-C18:0) ⇌ H+ + Glycerophosphoethanolamine + ocdca  (cytosol)
   Genes: (TMO_RS28135 and TMO_RS26405) or TMO_RS04125

59. Lysophospholipase L1 (2-acylglycerophosphoethanolamine, n-C14:0) (periplasm), EC 3.1.1.5
   H2O + 1-Acyl-sn-glycero-3-phosphoethanolamine tetradecanoyl ⇌ H+ + Glycerophosphoethanolamine + Myristic acid  (cytosol)
   Genes: (TMO_RS28135 and TMO_RS26405) or TMO_RS04125

60. sn-Glycero-3-phosphoethanolamine glycerophosphohydrolase, EC 3.1.4.2, 3.1.4.46
   H2O + Glycerophosphoethanolamine → H+ + Glycerol-3-phosphate + Aminoethanol  (cytosol)
   Genes: TMO_RS16640 and TMO_RS16745
   KEGG R01470

61. ethanolamine ammonia-lyase (acetaldehyde-forming), EC 4.3.1.7
   Aminoethanol → NH3 + Acetaldehyde  (cytosol)
   Genes: TMO_RS14690 or TMO_RS14695
   KEGG R00749

62. Lysophospholipase L1 (2-acylglycerophosphoethanolamine, n-C16:0) (periplasm), EC 3.1.1.5
   H2O + 1-Acyl-sn-glycero-3-phosphoethanolamine hexadecanoyl ⇌ H+ + Palmitate + Glycerophosphoethanolamine  (cytosol)
   Genes: (TMO_RS28135 and TMO_RS26405) or TMO_RS04125

63. Lysophospholipase L1 (2-acylglycerophosphoglycerol, n-C16:0) (periplasm), EC 3.1.1.5
   H2O + 1-Acyl-sn-glycero-3-phosphoglycerol hexadecanoyl ⇌ H+ + Palmitate + Glycerophosphoglycerol  (cytosol)
   Genes: (TMO_RS28135 and TMO_RS26405) or TMO_RS04125

64. Lysophospholipase L2 (2-acylglycerophosphoglycerol, n-C16:0), EC 3.1.1.5
   H2O + 2-Acyl-sn-glycero-3-phosphoglycerol hexadecanoyl ⇌ H+ + Palmitate + Glycerophosphoglycerol  (cytosol)
   Genes: (TMO_RS28135 and TMO_RS26405) or TMO_RS04125

65. Lysophospholipase L1 (2-acylglycerophosphoglycerol, n-C18:0) (periplasm), EC 3.1.1.5
   H2O + 1-Acyl-sn-glycero-3-phosphoglycerol octadecanoyl ⇌ H+ + ocdca + Glycerophosphoglycerol  (cytosol)
   Genes: (TMO_RS28135 and TMO_RS26405) or TMO_RS04125

66. Lysophospholipase L2 (2-acylglycerophosphoglycerol, n-C18:0), EC 3.1.1.5
   H2O + 2-Acyl-sn-glycero-3-phosphoglycerol octadecanoyl ⇌ H+ + ocdca + Glycerophosphoglycerol  (cytosol)
   Genes: (TMO_RS28135 and TMO_RS26405) or TMO_RS04125

67. Lysophospholipase L1 (2-acylglycerophosphoglycerol, n-C14:1) (periplasm), EC 3.1.1.5
   H2O + 1-Acyl-sn-glycero-3-phosphoglycerol tetradec-7-enoyl ⇌ H+ + Glycerophosphoglycerol + tetradecenoate  (cytosol)
   Genes: (TMO_RS28135 and TMO_RS26405) or TMO_RS04125

68. Lysophospholipase L2 (2-acylglycerophosphoglycerol, n-C14:0), EC 3.1.1.5
   H2O + 2-Acyl-sn-glycero-3-phosphoglycerol tetradecanoyl ⇌ H+ + Glycerophosphoglycerol + Myristic acid  (cytosol)
   Genes: (TMO_RS28135 and TMO_RS26405) or TMO_RS04125

69. Lysophospholipase L2 (2-acylglycerophosphoglycerol, n-C18:1), EC 3.1.1.5
   H2O + 2-Acyl-sn-glycero-3-phosphoglycerol octadec-11-enoyl ⇌ H+ + Glycerophosphoglycerol + octadecenoate  (cytosol)
   Genes: (TMO_RS28135 and TMO_RS26405) or TMO_RS04125

70. Lysophospholipase L1 (2-acylglycerophosphoglycerol, n-C12:0) (periplasm), EC 3.1.1.5
   H2O + 1-Acyl-sn-glycero-3-phosphoglycerol dodecanoyl ⇌ H+ + ddca + Glycerophosphoglycerol  (cytosol)
   Genes: (TMO_RS28135 and TMO_RS26405) or TMO_RS04125

71. Lysophospholipase L1 (2-acylglycerophosphoglycerol, n-C14:0) (periplasm), EC 3.1.1.5
   H2O + 1-Acyl-sn-glycero-3-phosphoglycerol tetradecanoyl ⇌ H+ + Glycerophosphoglycerol + Myristic acid  (cytosol)
   Genes: (TMO_RS28135 and TMO_RS26405) or TMO_RS04125

72. Lysophospholipase L1 (2-acylglycerophosphoglycerol, n-C18:1) (periplasm), EC 3.1.1.5
   H2O + 1-Acyl-sn-glycero-3-phosphoglycerol octadec-11-enoyl ⇌ H+ + Glycerophosphoglycerol + octadecenoate  (cytosol)
   Genes: (TMO_RS28135 and TMO_RS26405) or TMO_RS04125

73. Lysophospholipase L2 (2-acylglycerophosphoglycerol, n-C16:1), EC 3.1.1.5
   H2O + 2-Acyl-sn-glycero-3-phosphoglycerol hexadec-9-enoyl ⇌ H+ + Glycerophosphoglycerol + hexadecenoate  (cytosol)
   Genes: (TMO_RS28135 and TMO_RS26405) or TMO_RS04125

74. Lysophospholipase L2 (2-acylglycerophosphoethanolamine, n-C16:1), EC 3.1.1.5
   H2O + 2-Acyl-sn-glycero-3-phosphoethanolamine hexadec-9-enoyl ⇌ H+ + Glycerophosphoethanolamine + hexadecenoate  (cytosol)
   Genes: (TMO_RS28135 and TMO_RS26405) or TMO_RS04125

75. Lysophospholipase L1 (2-acylglycerophosphoethanolamine, n-C14:1) (periplasm), EC 3.1.1.5
   H2O + 1-Acyl-sn-glycero-3-phosphoethanolamine tetradec-7-enoyl ⇌ H+ + Glycerophosphoethanolamine + tetradecenoate  (cytosol)
   Genes: (TMO_RS28135 and TMO_RS26405) or TMO_RS04125

76. 1-tetradec-7-enoyl-sn-glycerol 3-phosphate O-acyltransferase (n-C14:1), EC 2.3.1.51
   H+ + Tetradecenoyl-ACP + 1-tetradec-7-enoyl-sn-glycerol 3-phosphate → ACP + 1,2-ditetradec-7-enoyl-sn-glycerol 3-phosphate  (cytosol)
   Genes: TMO_RS00700

77. CDP-diacylglycerol synthetase (n-C14:1), EC 2.7.7.41
   CTP + 1,2-ditetradec-7-enoyl-sn-glycerol 3-phosphate ⇌ PPi + H+ + CDP-1,2-ditetradec-7-enoylglycerol  (cytosol)
   Genes: TMO_RS08930

78. 1-octadecanoyl-sn-glycerol 3-phosphate O-acyltransferase (n-C18:0), EC 2.3.1.51
   2 H+ + Octadecanoyl-ACP + 1-octadecanoyl-sn-glycerol 3-phosphate → ACP + 1,2-dioctadecanoyl-sn-glycerol 3-phosphate  (cytosol)
   Genes: TMO_RS00700

79. CDP-diacylglycerol synthetase (n-C18:0), EC 2.7.7.41
   CTP + 1,2-dioctadecanoyl-sn-glycerol 3-phosphate ⇌ PPi + H+ + CDP-1,2-dioctadecanoylglycerol  (cytosol)
   Genes: TMO_RS08930

80. Phosphatidylserine syntase (n-C18:0), EC 2.7.8.8
   L-Serine + CDP-1,2-dioctadecanoylglycerol → CMP + 2 H+ + phosphatidylserine dioctadecanoyl  (cytosol)

81. Phosphatidylserine decarboxylase (n-C18:0), EC 4.1.1.65
   2 H+ + phosphatidylserine dioctadecanoyl → CO2 + phosphatidylethanolamine dioctadecanoyl  (cytosol)

82. sn-Glycero-3-phosphocholine glycerophosphohydrolase, EC 3.1.4.2, 3.1.4.46
   H2O + Glycerophosphocholine → H+ + Glycerol-3-phosphate + Choline  (cytosol)
   Genes: TMO_RS16640 and TMO_RS16745
   KEGG R01030

83. Lysophospholipase L2 (2-acylglycerophosphoglycerol, n-C14:1), EC 3.1.1.5
   H2O + 2-Acyl-sn-glycero-3-phosphoglycerol tetradec-7-enoyl → H+ + Glycerophosphoglycerol + tetradecenoate  (cytosol)
   Genes: (TMO_RS28135 and TMO_RS26405) or TMO_RS04125

84. Lysophospholipase L2 (2-acylglycerophosphoethanolamine, n-C14:1), EC 3.1.1.5
   H2O + 2-Acyl-sn-glycero-3-phosphoethanolamine tetradec-7-enoyl → H+ + Glycerophosphoethanolamine + tetradecenoate  (cytosol)
   Genes: (TMO_RS28135 and TMO_RS26405) or TMO_RS04125

85. Lysophospholipase L1 (2-acylglycerophosphoethanolamine, n-C18:0) (periplasm), EC 3.1.1.5
   H2O + H+ + L-2-Lysophosphatidylethanolamine → Glycerophosphoethanolamine + ocdca  (cytosol)
   Genes: (TMO_RS28135 and TMO_RS26405) or TMO_RS04125

86. Lysophospholipase L2 (2-acylglycerophosphotidate, n-C14:1), EC 3.1.1.5
   H2O + 2-tetradec-7-enoyl-sn-glycerol 3-phosphate → 2 H+ + Glycerol-3-phosphate + tetradecenoate  (cytosol)
   Genes: (TMO_RS28135 and TMO_RS26405) or TMO_RS04125

Subsystem: Glycerophospholipid metabolism